Cardiolipin Biosynthesis CL(18:1(9Z)/16:0/18:0/20:2(11Z,14Z)) (SMP0651971)

Organism: Rattus norvegicus
Category: Metabolite Pathway / Metabolic
Propagated by homology from SMP0214090

Summary
Cardiolipin (CL) is an important component of the inner mitochondrial membrane where it constitutes about 20% of the total lipid composition. It is essential for the optimal function of numerous enzymes that are involved in mitochondrial energy metabolism (Wikipedia). Cardiolipin biosynthesis occurs mainly in the mitochondria, but there also exists an alternative synthesis route for CDP-diacylglycerol that takes place in the endoplasmic reticulum. This second route may supplement this pathway. All membrane-localized enzymes are coloured dark green in the image. First, dihydroxyacetone phosphate (or glycerone phosphate) from glycolysis is used by the cytosolic enzyme glycerol-3-phosphate dehydrogenase [NAD(+)] to synthesize sn-glycerol 3-phosphate. Second, the mitochondrial outer membrane enzyme glycerol-3-phosphate acyltransferase esterifies an acyl-group to the sn-1 position of sn-glycerol 3-phosphate to form 1-acyl-sn-glycerol 3-phosphate (lysophosphatidic acid or LPA). Third, the enzyme 1-acyl-sn-glycerol-3-phosphate acyltransferase converts LPA into phosphatidic acid (PA or 1,2-diacyl-sn-glycerol 3-phosphate) by esterifying an acyl-group to the sn-2 position of the glycerol backbone. PA is then transferred to the inner mitochondrial membrane to continue cardiolipin synthesis. Fourth, magnesium-dependent phosphatidate cytidylyltransferase catalyzes the conversion of PA into CDP-diacylglycerol. Fifth, CDP-diacylglycerol--glycerol-3-phosphate 3-phosphatidyltransferase synthesizes phosphatidylglycerophosphate (PGP). Sixth, phosphatidylglycerophosphatase and protein-tyrosine phosphatase dephosphorylates PGP to form phosphatidylglycerol (PG). Last, cardiolipin synthase catalyzes the synthesis of cardiolipin by transferring a phosphatidyl group from a second CDP-diacylglycerol to PG. It requires a divalent metal cation cofactor.

References
PMID 15057822, PMID 22673903, PMID 15489334, PMID 15632090